One subsystem of Bacillus subtilis subsp. subtilis str. 168 SEED model (ModelSEED/ProjectNotebooks), a genome-scale metabolic model of Bacillus subtilis subsp. subtilis str. 168: 4 reactions and 5 genes.

1. 2,5-dioxopentanoate:NADP+ 5-oxidoreductase, EC 1.2.1.26
   H2O + NADP + 2,5-Dioxopentanoate <-> NADPH + 2-Oxoglutarate + 2 H+  (cytosol)
   Genes: peg.248

2. L-Glutamate 5-semialdehyde:NAD+ oxidoreductase, EC 1.5.1.12
   H2O + NAD + L-Glutamate5-semialdehyde <-> NADH + L-Glutamate + 2 H+  (cytosol)
   Genes: (peg.322) or (peg.3784)

3. Proline dehydrogenase, EC 1.5.99.8
   FAD + L-Proline <-> FADH2 + 1-Pyrroline-5-carboxylate  (cytosol)
   Genes: (peg.321) or (peg.3290)

4. trans-4-Hydroxy-L-proline:NAD+ oxidoreductase, EC 1.5.1.12
   FAD + trans-4-Hydroxy-L-proline <-> FADH2 + 3-Hydroxy-L-1-pyrroline-5-carboxylate  (cytosol)
   Genes: (peg.321) or (peg.3290)

Subsystem: Proline, 4-hydroxyproline uptake and utilization